One subsystem of AGORA2 Streptococcus pneumoniae SPN072838, a genome-scale metabolic model of Streptococcus pneumoniae SPN072838, version 2.01: 11 reactions and 10 genes.

reaction | equation | compartment | EC | gene rule | PMID
adenylsuccinate lyase | N6-(1,2-Dicarboxyethyl)-AMP <-> AMP + Fumarate | cytosol | 4.3.2.2 | SPN072838_RS02080 | -
adenylosuccinate lyase | (S)-2-[5-Amino-1-(5-phospho-D-ribosyl)imidazole-4-carboxamido]succinate <-> 5-Amino-1-(5-Phospho-D-ribosyl)imidazole-4-carboxamide + Fumarate | cytosol | 4.3.2.2 | SPN072838_RS02080 | -
Phosphoribosylaminoimidazolecarboxamide Formyltransferase | 10-Formyltetrahydrofolate + 5-Amino-1-(5-Phospho-D-ribosyl)imidazole-4-carboxamide <-> 5-Formamido-1-(5-phospho-D-ribosyl)imidazole-4-carboxamide + 5,6,7,8-Tetrahydrofolate | cytosol | 2.1.2.3 | 869305.3.362_12.peg | -
IMP Cyclohydrolase | H2O + IMP <-> 5-Formamido-1-(5-phospho-D-ribosyl)imidazole-4-carboxamide | cytosol | 2.1.2.3, 3.5.4.10 | 869305.3.362_12.peg | -
Glutamine Phosphoribosyldiphosphate Amidotransferase | L-glutamine + H2O + 5-Phospho-alpha-D-ribose 1-diphosphate -> L-glutamate + Diphosphate + 5-Phospho-beta-D-ribosylamine | cytosol | 2.4.2.14 | 869305.3.366.peg | -
phosphoribosylglycinamide synthetase | ATP + Glycine + 5-Phospho-beta-D-ribosylamine -> ADP + N1-(5-Phospho-D-ribosyl)glycinamide + H+ + phosphate | cytosol | 6.3.4.13 | 869305.3.361.peg | -
phosphoribosylglycinamide formyltransferase, irreversible | 10-Formyltetrahydrofolate + N1-(5-Phospho-D-ribosyl)glycinamide -> N2-Formyl-N1-(5-phospho-D-ribosyl)glycinamide + H+ + 5,6,7,8-Tetrahydrofolate | cytosol | 2.1.2.2 | 869305.3.364_3.peg | -
Phosphoribosylformylglycinamidine Synthase | ATP + N2-Formyl-N1-(5-phospho-D-ribosyl)glycinamide + L-glutamine + H2O -> ADP + 2-(Formamido)-N1-(5-phospho-D-ribosyl)acetamidine + L-glutamate + H+ + phosphate | cytosol | 6.3.5.3 | 869305.3.367_5_6.peg or 869305.3.367_5_6.peg | -
phosphoribosylaminoimidazole synthase | ATP + 2-(Formamido)-N1-(5-phospho-D-ribosyl)acetamidine -> ADP + 5-amino-1-(5-phospho-D-ribosyl)imidazole + 2 H+ + phosphate | cytosol | 6.3.3.1 | 869305.3.365_8.peg | -
Phosphoribosylaminoimidazole carboxylase | 5-amino-1-(5-phospho-D-ribosyl)imidazole + ATP + Bicarbonate -> 5-amino-1-(5-phospho-D-ribosyl)imidazole-4-carboxylate + ADP + H+ + phosphate | cytosol | 4.1.1.21 | 869305.3.358_9.peg or 869305.3.359_22.peg | -
phosphoribosylaminoimidazolesuccinocarboxamide synthase | 5-amino-1-(5-phospho-D-ribosyl)imidazole-4-carboxylate + L-aspartate + ATP -> (S)-2-[5-Amino-1-(5-phospho-D-ribosyl)imidazole-4-carboxamido]succinate + ADP + H+ + phosphate | cytosol | 6.3.2.6 | 869305.3.368_10.peg | -

Genes: SPN072838_RS02080, 869305.3.362_12.peg, 869305.3.358_9.peg, 869305.3.359_22.peg, 869305.3.364_3.peg, 869305.3.366.peg, 869305.3.361.peg, 869305.3.365_8.peg, 869305.3.368_10.peg, 869305.3.367_5_6.peg

Subsystem: Purine synthesis